AGORA2 Acinetobacter baumannii OIFC110: Glutamate metabolism
Organism: Acinetobacter baumannii OIFC110
11 reactions and 14 genes.

- D-Glutamate <=> L-glutamate in the cytosol. glutamate racemase (EC 5.1.1.3), encoded by 903910.3.1184.peg or 903910.3.1975.peg.
- 2-Oxoglutarate + L-alanine <=> L-glutamate + Pyruvate in the cytosol. L-Alanine Transaminase (EC 2.6.1.2), encoded by 903910.3.926.peg or 903910.3.2825.peg.
- ATP + L-glutamate + Ammonium => ADP + L-glutamine + H+ + phosphate in the cytosol. Glutamine Synthetase (EC 6.3.1.2), encoded by 903910.3.2975_18.peg.
- L-glutamine + H2O => L-glutamate + Ammonium in the cytosol. glutaminase (EC 1.4.1.13, 1.4.7.1, 3.5.1.2, 3.5.1.38, 4.3.3.6, 6.3.4.2, 6.3.5.2, 6.3.5.4, 6.3.5.5), encoded by 903910.3.337.peg.
- L-glutamate + H2O + NAD+ => 2-Oxoglutarate + H+ + NADH + Ammonium in the cytosol. glutamate dehydrogenase (NAD) (EC 1.4.1.4), encoded by 903910.3.1712.peg.
- 4-Aminobutanoate + 2-Oxoglutarate => L-glutamate + Succinic semialdehyde in the cytosol. 4-aminobutyrate transaminase (EC 2.6.1.19), encoded by ACIN5110_RS13655.
- L-glutamate + H2O + NADP+ <=> 2-Oxoglutarate + H+ + NADPH + Ammonium in the cytosol. glutamate dehydrogenase (NADP) (EC 1.4.1.4), encoded by 903910.3.1712.peg or 903910.3.406_8.peg.
- 2 L-glutamate + NADP+ <=> 2-Oxoglutarate + L-glutamine + H+ + NADPH in the cytosol. L-Glutamate:NADP+ oxidoreductase (transaminating) (EC 1.4.1.13), encoded by ACIN5110_RS13195 and ACIN5110_RS13190.
- 2-Oxoglutarate + L-glutamine + H+ + NADH => 2 L-glutamate + NAD+ in the cytosol. glutamate synthase (NADH2) (EC 1.4.1.13), encoded by 903910.3.1762_2.peg or 903910.3.1763_1.peg.
- 1-Pyrroline-5-carboxylate + 2 H2O + NAD+ => L-glutamate + H+ + NADH in the cytosol. 1-pyrroline-5-carboxylate dehydrogenase (EC 1.5.1.12), encoded by ACIN5110_RS08675.
- L-Glutamate 5-semialdehyde + H2O + NAD+ => L-glutamate + 2 H+ + NADH in the cytosol. 1-pyrroline-5-carboxylate dehydrogenase (EC 1.5.1.12), encoded by ACIN5110_RS08675.

Genes: ACIN5110_RS13655, 903910.3.926.peg, 903910.3.2825.peg, 903910.3.2975_18.peg, 903910.3.1712.peg, 903910.3.406_8.peg, 903910.3.337.peg, ACIN5110_RS13195, ACIN5110_RS13190, 903910.3.1184.peg, 903910.3.1975.peg, 903910.3.1762_2.peg, 903910.3.1763_1.peg, ACIN5110_RS08675